Cardiolipin Biosynthesis CL(20:4(5Z,8Z,11Z,14Z)/22:6(4Z,7Z,10Z,13Z,16Z,19Z)/22:6(4Z,7Z,10Z,13Z,16Z,19Z)/20:4(5Z,8Z,11Z,14Z)) (SMP0080004, PW081020)

Organism: Bos taurus
Category: Metabolic

Description:
Cardiolipin (CL) is an important component of the inner mitochondrial membrane where it constitutes about 20% of the total lipid composition. It is essential for the optimal function of numerous enzymes that are involved in mitochondrial energy metabolism. (Wikipedia) Cardiolipin biosynthesis occurs mainly in the mitochondria, but there also exists an alternative synthesis route for CDP-diacylglycerol that takes place in the endoplasmic reticulum. This second route may supplement this pathway. All membrane-localized enzymes are coloured dark green in the image. First, dihydroxyacetone phosphate (or glycerone phosphate) from glycolysis is used by the cytosolic enzyme glycerol-3-phosphate dehydrogenase [NAD(+)] to synthesize sn-glycerol 3-phosphate. Second, the mitochondrial outer membrane enzyme glycerol-3-phosphate acyltransferase esterifies an acyl-group to the sn-1 position of sn-glycerol 3-phosphate to form 1-acyl-sn-glycerol 3-phosphate (lysophosphatidic acid or LPA). Third, the enzyme 1-acyl-sn-glycerol-3-phosphate acyltransferase converts LPA into phosphatidic acid (PA or 1,2-diacyl-sn-glycerol 3-phosphate) by esterifying an acyl-group to the sn-2 position of the glycerol backbone. PA is then transferred to the inner mitochondrial membrane to continue cardiolipin synthesis. Fourth, magnesium-dependent phosphatidate cytidylyltransferase catalyzes the conversion of PA into CDP-diacylglycerol. Fifth, CDP-diacylglycerol--glycerol-3-phosphate 3-phosphatidyltransferase synthesizes phosphatidylglycerophosphate (PGP). Sixth, phosphatidylglycerophosphatase and protein-tyrosine phosphatase dephosphorylates PGP to form phosphatidylglycerol (PG). Last, cardiolipin synthase catalyzes the synthesis of cardiolipin by transferring a phosphatidyl group from a second CDP-diacylglycerol to PG. It requires a divalent metal cation cofactor.

Steps:
1. NADH + Dihydroxyacetone phosphate + Hydrogen Ion => NAD + Glycerol 3-phosphate; catalyst: Glycerol-3-phosphate dehydrogenase [NAD(+)], cytoplasmic (GPD1)
2. Arachidonyl-CoA + Glycerol 3-phosphate => Coenzyme A + LPA(20:4(5Z,8Z,11Z,14Z)/0:0); catalyst: Dihydroxyacetone phosphate acyltransferase (GNPAT)
3. Docosahexaenoyl-CoA + LPA(20:4(5Z,8Z,11Z,14Z)/0:0) => Coenzyme A + PA(20:4(5Z,8Z,11Z,14Z)/22:6(4Z,7Z,10Z,13Z,16Z,19Z)); catalyst: 1-acyl-sn-glycerol-3-phosphate acyltransferase delta (AGPAT4)
4. Transport: PA(20:4(5Z,8Z,11Z,14Z)/22:6(4Z,7Z,10Z,13Z,16Z,19Z)) [Mitochondrial Outer Membrane] => PA(20:4(5Z,8Z,11Z,14Z)/22:6(4Z,7Z,10Z,13Z,16Z,19Z)) [Mitochondrial Inner Membrane]
5. Cytidine triphosphate + PA(20:4(5Z,8Z,11Z,14Z)/22:6(4Z,7Z,10Z,13Z,16Z,19Z)) => CDP-DG(20:4(5Z,8Z,11Z,14Z)/22:6(4Z,7Z,10Z,13Z,16Z,19Z)) + Pyrophosphate; catalyst: Phosphatidate cytidylyltransferase 2 (CDS2); EC 2.7.7.41
6. CDP-DG(20:4(5Z,8Z,11Z,14Z)/22:6(4Z,7Z,10Z,13Z,16Z,19Z)) + Glycerol 3-phosphate => PGP(20:4(5Z,8Z,11Z,14Z)/22:6(4Z,7Z,10Z,13Z,16Z,19Z)) + Cytidine monophosphate; catalyst: CDP-diacylglycerol--glycerol-3-phosphate 3-phosphatidyltransferase, mitochondrial (PGS1); EC 2.7.8.5
7. PGP(20:4(5Z,8Z,11Z,14Z)/22:6(4Z,7Z,10Z,13Z,16Z,19Z)) + Water => PG(20:4(5Z,8Z,11Z,14Z)/22:6(4Z,7Z,10Z,13Z,16Z,19Z)) + Phosphate; catalyst: Protein tyrosine phosphatase, mitochondrial 1 (PTPMT1)
8. PG(20:4(5Z,8Z,11Z,14Z)/22:6(4Z,7Z,10Z,13Z,16Z,19Z)) + CDP-DG(22:6(4Z,7Z,10Z,13Z,16Z,19Z)/20:4(5Z,8Z,11Z,14Z)) => Cytidine monophosphate + CL(20:4(5Z,8Z,11Z,14Z)/22:6(4Z,7Z,10Z,13Z,16Z,19Z)/22:6(4Z,7Z,10Z,13Z,16Z,19Z)/20:4(5Z,8Z,11Z,14Z)); catalyst: CRLS1 protein (CRLS1)

Linked pathways:
Glycolysis via Dihydroxyacetone phosphate

Proteins:
Glycerol-3-phosphate dehydrogenase [NAD(+)], cytoplasmic (GPD1, Q5EA88); Phosphatidate cytidylyltransferase 2 (CDS2, A0JNC1); Dihydroxyacetone phosphate acyltransferase (GNPAT, A4IF87); CDP-diacylglycerol--glycerol-3-phosphate 3-phosphatidyltransferase, mitochondrial (PGS1, Q2KJ28); CRLS1 protein (CRLS1, A5PJS7); Protein tyrosine phosphatase, mitochondrial 1 (PTPMT1, Q2NKZ7); 1-acyl-sn-glycerol-3-phosphate acyltransferase delta (AGPAT4, Q5E9R2)

Metabolites:
Arachidonyl-CoA; CDP-DG(20:4(5Z,8Z,11Z,14Z)/22:6(4Z,7Z,10Z,13Z,16Z,19Z)); CDP-DG(22:6(4Z,7Z,10Z,13Z,16Z,19Z)/20:4(5Z,8Z,11Z,14Z)); CL(20:4(5Z,8Z,11Z,14Z)/22:6(4Z,7Z,10Z,13Z,16Z,19Z)/22:6(4Z,7Z,10Z,13Z,16Z,19Z)/20:4(5Z,8Z,11Z,14Z)); Coenzyme A; Cytidine monophosphate; Cytidine triphosphate; Dihydroxyacetone phosphate; Docosahexaenoyl-CoA; Glycerol 3-phosphate; Hydrogen Ion; LPA(20:4(5Z,8Z,11Z,14Z)/0:0); NAD; NADH; PA(20:4(5Z,8Z,11Z,14Z)/22:6(4Z,7Z,10Z,13Z,16Z,19Z)); PG(20:4(5Z,8Z,11Z,14Z)/22:6(4Z,7Z,10Z,13Z,16Z,19Z)); PGP(20:4(5Z,8Z,11Z,14Z)/22:6(4Z,7Z,10Z,13Z,16Z,19Z)); Phosphate; Pyrophosphate; Water